AGORA2 Ruminiclostridium thermocellum AD2: Tyrosine metabolism
Organism: Ruminiclostridium thermocellum AD2
3 reactions and 6 genes.

- NAD+ + Prephenate → 3-(4-hydroxyphenyl)pyruvate + CO2 + NADH in the cytosol. prephenate dehydrogenase (EC 1.3.1.12), encoded by AD2_RS12550.
- 2-Oxoglutarate + L-tyrosine ⇌ 3-(4-hydroxyphenyl)pyruvate + L-glutamate in the cytosol. Tyrosine Transaminase (EC 2.6.1.1, 2.6.1.5, 2.6.1.57, 2.6.1.9), encoded by (AD2_RS01925 or AD2_RS07440 or AD2_RS08390) or AD2_RS08390 or (unknown gene and (AD2_RS08185 or AD2_RS02135)).
- NADP+ + Prephenate → 3-(4-hydroxyphenyl)pyruvate + CO2 + NADPH in the cytosol. PrephenateNADP+ oxidoreductase(decarboxylating) (EC 1.3.1.13), encoded by AD2_RS12550.

Genes: AD2_RS12550, AD2_RS01925, AD2_RS07440, AD2_RS08390, AD2_RS08185, AD2_RS02135